One subsystem of GCA_001729785.1 (dienerlab/2026_strain_course), a genome-scale metabolic model of an organism or community that the file does not name: 22 reactions and 30 genes.

- H+ + NADH + Menaquinone 7 -> NAD + mql7 in the cytosol. quinone reductase (EC 7.1.1.2), encoded by CP017183_1_1150 or CP017183_1_1505 or CP017183_1_3946 or CP017183_1_4317 or CP017183_1_432 or CP017183_1_663.
- H+ + NADH + Q -> NAD + QH2 in the cytosol. NADH:ubiquinone oxidoreductase (EC 1.6.5.9), encoded by (CP017183_1_2957 and CP017183_1_2959 and (CP017183_1_2960 or CP017183_1_2967 or CP017183_1_856) and CP017183_1_2961 and CP017183_1_2962 and (CP017183_1_2963 or CP017183_1_861) and (CP017183_1_2964 or CP017183_1_860) and (CP017183_1_2965 or CP017183_1_858) and (CP017183_1_2966 or CP017183_1_857) and CP017183_1_859) or CP017183_1_1150.
- 5 H+ [cytosol] + NADH [cytosol] + Ubiquinone-8 [cytosol] <-> NAD [cytosol] + 4 H+ [extracellular space] + Ubiquinol-8 [cytosol]. NADH dehydrogenase (ubiquinone-8 & 3 protons) (periplasm) (EC 7.1.1.2), encoded by CP017183_1_1150.
- H+ + NADH + Ubiquinone-8 -> NAD + Ubiquinol-8 in the cytosol. dihydronicotinamide adenine dinucleotide-coenzyme Q reductase (EC 7.1.1.2), encoded by CP017183_1_1150.
- H+ + NADH + Ubiquinone-6 -> NAD + Ubiquinol-6 in the cytosol. Complex I dehydrogenase (EC 7.1.1.2), encoded by CP017183_1_1150.
- 5 H+ [cytosol] + NADH [cytosol] + Menaquinone 7 [cytosol] -> NAD [cytosol] + 4 H+ [extracellular space] + mql7 [cytosol]. NADH dehydrogenase (menaquinone-7 & 4 protons) (EC 7.1.1.2), encoded by CP017183_1_1150.
- H+ + NADH + methylmenaquinone 7 -> NAD + methymenaquinol 7 in the cytosol. NADH dehydrogenase (methylmenaquinone7 & no proton) (EC 7.1.1.2), encoded by CP017183_1_1150.
- 5 H+ [cytosol] + NADH [cytosol] + methylmenaquinone 7 [cytosol] <-> NAD [cytosol] + 4 H+ [extracellular space] + methymenaquinol 7 [cytosol]. NADH dehydrogenase (methylmenaquinone-7 & 4 protons) (EC 7.1.1.2), encoded by CP017183_1_1150.
- 8 H+ [cytosol] + O2 [cytosol] + 4 Cytochrome c2+ [cytosol] -> 2 H2O [cytosol] + 4 Cytochrome c3+ [cytosol] + 4 H+ [extracellular space]. cytochrome c oxidase Complex IV (EC 7.1.1.9), encoded by CP017183_1_947 and CP017183_1_948.
- Fumarate + Menaquinol 8 -> Succinate + Menaquinone 8 in the cytosol. fumarate reductase (EC 1.3.5.1), encoded by (CP017183_1_1236 or CP017183_1_3208 or CP017183_1_382 or CP017183_1_383) and CP017183_1_380 and CP017183_1_381.
- Succinate + Ubiquinone-8 -> Fumarate + Ubiquinol-8 in the cytosol. fumarate reductase complex (i.e. FRD, involved in anaerobic respiration, repressed in aerobic respiration) (EC 1.3.5.1), encoded by (CP017183_1_1236 or CP017183_1_3208 or CP017183_1_382 or CP017183_1_383) and CP017183_1_380 and CP017183_1_381.
- Fumarate + 2-Demethylmenaquinol 8 -> Succinate + 2-Demethylmenaquinone 8 in the cytosol. fumarate reductase (EC 1.3.5.1), encoded by (CP017183_1_1236 or CP017183_1_3208 or CP017183_1_382 or CP017183_1_383) and CP017183_1_380 and CP017183_1_381.
- Succinate + Ubiquinone-6 -> Fumarate + Ubiquinol-6 in the cytosol. Succinic dehydrogenase (EC 1.3.5.1), encoded by (CP017183_1_1236 or CP017183_1_3208 or CP017183_1_382 or CP017183_1_383) and CP017183_1_380 and CP017183_1_381.
- Fumarate + Menaquinol6 -> Succinate + Menaquinone6 in the cytosol. fumarate reductase (EC 1.3.5.1), encoded by (CP017183_1_1236 or CP017183_1_3208 or CP017183_1_382 or CP017183_1_383) and CP017183_1_380 and CP017183_1_381.
- Fumarate [cytosol] + mql7 [extracellular space] <-> Succinate [cytosol] + Menaquinone 7 [extracellular space]. succinate dehydrogenase (menaquinol 7:0 proton) (EC 1.3.5.1), encoded by (CP017183_1_1236 or CP017183_1_3208 or CP017183_1_382 or CP017183_1_383) and CP017183_1_380 and CP017183_1_381.
- Fumarate [cytosol] + methymenaquinol 7 [extracellular space] -> Succinate [cytosol] + methylmenaquinone 7 [extracellular space]. succinate dehydrogenase (methylmenaquinol 7: 0proton) (EC 1.3.5.1), encoded by (CP017183_1_1236 or CP017183_1_3208 or CP017183_1_382 or CP017183_1_383) and CP017183_1_380 and CP017183_1_381.
- H+ + NADH + 2-Demethylmenaquinone 8 -> NAD + 2-Demethylmenaquinol 8 in the cytosol. quinone reductase (EC 7.1.1.2), encoded by CP017183_1_1150 or CP017183_1_1505 or CP017183_1_3946 or CP017183_1_4317 or CP017183_1_432 or CP017183_1_663.
- NAD [cytosol] + 3 H+ [extracellular space] + 2-Demethylmenaquinol 8 [cytosol] -> 4 H+ [cytosol] + NADH [cytosol] + 2-Demethylmenaquinone 8 [cytosol]. NADH dehydrogenase (demethylmenaquinone-8 & 3 protons) (periplasm) (EC 7.1.1.2), encoded by CP017183_1_1150.
- 3.8 H+ [cytosol] + NADH [cytosol] + 2-Demethylmenaquinone 8 [cytosol] -> NAD [cytosol] + 2.8 H+ [extracellular space] + 2-Demethylmenaquinol 8 [cytosol]. NADH dehydrogenase (demethylmenaquinone-8 & 2.8 protons) (EC 7.1.1.2), encoded by CP017183_1_1150.
- H+ + NADH + Menaquinone 8 -> NAD + Menaquinol 8 in the cytosol. NADH dehydrogenase (menaquinone-8 & 0 protons) (EC 7.1.1.2), encoded by CP017183_1_1150.
- NAD [cytosol] + 3 H+ [extracellular space] + Menaquinol 8 [cytosol] -> 4 H+ [cytosol] + NADH [cytosol] + Menaquinone 8 [cytosol]. NADH dehydrogenase (menaquinone-8 & 3 protons) (periplasm) (EC 7.1.1.2), encoded by CP017183_1_1150.
- 3 H+ [cytosol] + NADH [cytosol] + Menaquinone 8 [cytosol] -> NAD [cytosol] + 2 H+ [extracellular space] + Menaquinol 8 [cytosol]. NADH dehydrogenase (menaquinone-8 & 2 protons) (EC 7.1.1.2), encoded by CP017183_1_1150.

Genes: CP017183_1_1150, CP017183_1_1505, CP017183_1_3946, CP017183_1_4317, CP017183_1_432, CP017183_1_663, CP017183_1_2957, CP017183_1_2959, CP017183_1_2960, CP017183_1_2967, CP017183_1_856, CP017183_1_2961, CP017183_1_2962, CP017183_1_2963, CP017183_1_861, CP017183_1_2964, CP017183_1_860, CP017183_1_2965, CP017183_1_858, CP017183_1_2966, CP017183_1_857, CP017183_1_859, CP017183_1_1236, CP017183_1_3208, CP017183_1_382, CP017183_1_383, CP017183_1_380, CP017183_1_381, CP017183_1_947, CP017183_1_948

Subsystem: aerobic respiration I (cytochrome c)